Pathway: Fatty acid metabolism - Thalassovivens spotae
KEGG pathway tspo01212
Organism: Thalassovivens spotae (Prokaryotes > Bacteria > Alphaproteobacteria > Thalassovivens)
Derived from the reference map by orthology, which does not show that the pathway is active here.
Only part of this genome's gene assignments is listed here.
Class: Pathway map

## Reactions
* Acetyl-[acyl-carrier protein] + Malonyl-[acyl-carrier protein] => Acetoacetyl-[acp]. Acetyl-[acyl-carrier protein] + Malonyl-[acyl-carrier protein] <=> Acetoacetyl-[acp] + CO2 + Acyl-carrier protein (R04355, EC 2.3.1.179, 2.3.1.41). Catalysed by 3-oxoacyl-[acyl-carrier-protein] synthase I: fabB (UM181_11420); 3-oxoacyl-[acyl-carrier-protein] synthase II: fabF (UM181_14690).
* (3R)-3-Hydroxybutanoyl-[acyl-carrier protein] => But-2-enoyl-[acyl-carrier protein]. (3R)-3-Hydroxybutanoyl-[acyl-carrier protein] <=> But-2-enoyl-[acyl-carrier protein] + H2O (R04428, EC 4.2.1.59). Catalysed by 3-hydroxyacyl-[acyl-carrier protein] dehydratase / trans-2-decenoyl-[acyl-carrier protein] isomerase: fabA (UM181_11415).
* Butyryl-[acp] + Malonyl-[acyl-carrier protein] => 3-Oxohexanoyl-[acp]. Butyryl-[acp] + Malonyl-[acyl-carrier protein] <=> 3-Oxohexanoyl-[acp] + CO2 + Acyl-carrier protein (R04952, EC 2.3.1.179, 2.3.1.41). Catalysed by 3-oxoacyl-[acyl-carrier-protein] synthase I: fabB; 3-oxoacyl-[acyl-carrier-protein] synthase II: fabF.
* (3R)-3-Hydroxyhexanoyl-[acyl-carrier protein] => trans-Hex-2-enoyl-[acp]. (3R)-3-Hydroxyhexanoyl-[acyl-carrier protein] <=> trans-Hex-2-enoyl-[acp] + H2O (R04954, EC 4.2.1.59). Catalysed by 3-hydroxyacyl-[acyl-carrier protein] dehydratase / trans-2-decenoyl-[acyl-carrier protein] isomerase: fabA.
* Hexanoyl-[acp] + Malonyl-[acyl-carrier protein] => 3-Oxooctanoyl-[acp]. Hexanoyl-[acp] + Malonyl-[acyl-carrier protein] <=> 3-Oxooctanoyl-[acp] + CO2 + Acyl-carrier protein (R04957, EC 2.3.1.179, 2.3.1.41). Catalysed by 3-oxoacyl-[acyl-carrier-protein] synthase I: fabB; 3-oxoacyl-[acyl-carrier-protein] synthase II: fabF.
* (3R)-3-Hydroxyoctanoyl-[acyl-carrier protein] => trans-Oct-2-enoyl-[acp]. (3R)-3-Hydroxyoctanoyl-[acyl-carrier protein] <=> trans-Oct-2-enoyl-[acp] + H2O (R04537, EC 4.2.1.59). Catalysed by 3-hydroxyacyl-[acyl-carrier protein] dehydratase / trans-2-decenoyl-[acyl-carrier protein] isomerase: fabA.
* Octanoyl-[acp] + Malonyl-[acyl-carrier protein] => 3-Oxodecanoyl-[acp]. Octanoyl-[acp] + Malonyl-[acyl-carrier protein] <=> 3-Oxodecanoyl-[acp] + CO2 + Acyl-carrier protein (R04960, EC 2.3.1.179, 2.3.1.41). Catalysed by 3-oxoacyl-[acyl-carrier-protein] synthase I: fabB; 3-oxoacyl-[acyl-carrier-protein] synthase II: fabF.
* (3R)-3-Hydroxydecanoyl-[acyl-carrier protein] => trans-Dec-2-enoyl-[acp]. (3R)-3-Hydroxydecanoyl-[acyl-carrier protein] <=> trans-Dec-2-enoyl-[acp] + H2O (R04535, EC 4.2.1.59). Catalysed by 3-hydroxyacyl-[acyl-carrier protein] dehydratase / trans-2-decenoyl-[acyl-carrier protein] isomerase: fabA.
* Decanoyl-[acp] + Malonyl-[acyl-carrier protein] => 3-Oxododecanoyl-[acp]. Decanoyl-[acp] + Malonyl-[acyl-carrier protein] <=> 3-Oxododecanoyl-[acp] + CO2 + Acyl-carrier protein (R04963, EC 2.3.1.179, 2.3.1.41). Catalysed by 3-oxoacyl-[acyl-carrier-protein] synthase I: fabB; 3-oxoacyl-[acyl-carrier-protein] synthase II: fabF.
* (3R)-3-Hydroxydodecanoyl-[acyl-carrier protein] => trans-Dodec-2-enoyl-[acp]. (3R)-3-Hydroxydodecanoyl-[acyl-carrier protein] <=> trans-Dodec-2-enoyl-[acp] + H2O (R04965, EC 4.2.1.59). Catalysed by 3-hydroxyacyl-[acyl-carrier protein] dehydratase / trans-2-decenoyl-[acyl-carrier protein] isomerase: fabA.
* Dodecanoyl-[acyl-carrier protein] + Malonyl-[acyl-carrier protein] => 3-Oxotetradecanoyl-[acp]. Dodecanoyl-[acyl-carrier protein] + Malonyl-[acyl-carrier protein] <=> 3-Oxotetradecanoyl-[acp] + CO2 + Acyl-carrier protein (R04726, EC 2.3.1.179, 2.3.1.41). Catalysed by 3-oxoacyl-[acyl-carrier-protein] synthase I: fabB; 3-oxoacyl-[acyl-carrier-protein] synthase II: fabF.
* (3R)-3-Hydroxytetradecanoyl-[acyl-carrier protein] => trans-Tetradec-2-enoyl-[acp]. (3R)-3-Hydroxytetradecanoyl-[acyl-carrier protein] <=> trans-Tetradec-2-enoyl-[acp] + H2O (R04568, EC 4.2.1.59). Catalysed by 3-hydroxyacyl-[acyl-carrier protein] dehydratase / trans-2-decenoyl-[acyl-carrier protein] isomerase: fabA.
* Tetradecanoyl-[acp] + Malonyl-[acyl-carrier protein] => 3-Oxohexadecanoyl-[acp]. Tetradecanoyl-[acp] + Malonyl-[acyl-carrier protein] <=> 3-Oxohexadecanoyl-[acp] + CO2 + Acyl-carrier protein (R04968, EC 2.3.1.179, 2.3.1.41). Catalysed by 3-oxoacyl-[acyl-carrier-protein] synthase I: fabB; 3-oxoacyl-[acyl-carrier-protein] synthase II: fabF.
* (3R)-3-Hydroxypalmitoyl-[acyl-carrier protein] => trans-Hexadec-2-enoyl-[acp]. (3R)-3-Hydroxypalmitoyl-[acyl-carrier protein] <=> trans-Hexadec-2-enoyl-[acp] + H2O (R04544, EC 4.2.1.59). Catalysed by 3-hydroxyacyl-[acyl-carrier protein] dehydratase / trans-2-decenoyl-[acyl-carrier protein] isomerase: fabA.
* Acetyl-CoA => Malonyl-CoA. ATP + Acetyl-CoA + HCO3- <=> ADP + Orthophosphate + Malonyl-CoA (R00742, EC 6.4.1.2). Catalysed by acetyl-CoA carboxylase, biotin carboxylase subunit: accC (UM181_13670); acetyl-CoA carboxylase carboxyl transferase subunit beta: accD (UM181_03190).
* Hexadecanoyl-[acp] => 3-Oxostearoyl-[acp]. Hexadecanoyl-[acp] + Malonyl-[acyl-carrier protein] <=> 3-Oxostearoyl-[acp] + Acyl-carrier protein + CO2 (R07762, EC 2.3.1.179, 2.3.1.41). Catalysed by 3-oxoacyl-[acyl-carrier-protein] synthase I: fabB; 3-oxoacyl-[acyl-carrier-protein] synthase II: fabF.
